Path2Models BMID000000140688: Reactions with no subsystem (part 3 of 3)
Organism: Thermococcus barophilus (strain DSM 11836 / MP)
360 reactions and 240 genes.

227. MNXR64080_i, EC 1.1.1.100
   H(+) + a cis-delta5-3-oxo-C24:1-[acp] + NADPH ⇌ a cis-delta5-3-hydroxyC24:1-[acp] + NADP(+)  (intracellular)
   Genes: MetaCyc_GH3I_848_MONOMER

228. MNXR64056_i, EC 1.1.1.100
   H(+) + a cis,cis-delta7,25-3-oxo-C44:2-[acp] + NADPH ⇌ a cis,cis-delta7,25-3-hydroxyC44:2-[acp] + NADP(+)  (intracellular)
   Genes: MetaCyc_GH3I_848_MONOMER

229. MNXR62742_i, EC 1.1.1.100
   H(+) + NADPH + a 3-oxo-docosapentaenoyl [acp] ⇌ NADP(+) + 3R-hydroxy-docosapentaenoyl [acp]  (intracellular)
   Genes: MetaCyc_GH3I_848_MONOMER

230. MNXR20969_i, EC 1.1.1.100
   H(+) + a 3-oxo-cis-Δ9-hexadecenoyl-[acp] + NADPH ⇌ a 3R-hydroxy cis Δ9-hexadecenoyl-[acp] + NADP(+)  (intracellular)
   Genes: MetaCyc_GH3I_848_MONOMER

231. MNXR23864_i, EC 1.1.1.100
   H(+) + NADPH + a 3-oxo-hexanoyl-[acp] ⇌ an (R)-3-hydroxyhexanoyl-[acp] + NADP(+)  (intracellular)
   Genes: MetaCyc_GH3I_848_MONOMER

232. MNXR64086_i, EC 1.1.1.100
   H(+) + a cis-delta17-3-oxo-C36:1-[acp] + NADPH ⇌ a cis-delta17-3-hydroxyC36:1-[acp] + NADP(+)  (intracellular)
   Genes: MetaCyc_GH3I_848_MONOMER

233. MNXR62733_i, EC 1.1.1.100
   H(+) + NADPH + 3-oxo-eicosatrienoyl-CoA ⇌ NADP(+) + 3-hydroxy-eicosatrienoyl-CoA  (intracellular)
   Genes: MetaCyc_GH3I_848_MONOMER

234. MNXR23861_i, EC 1.1.1.100
   H(+) + NADPH + an acetoacetyl-[acp] ⇌ NADP(+) + a (R)-3-hydroxybutanoyl-[acp]  (intracellular)
   Genes: MetaCyc_GH3I_848_MONOMER

235. MNXR64075_i, EC 1.1.1.100
   H(+) + a cis,cis-delta11,23-3-oxo-C42:2-[acp] + NADPH ⇌ a cis,cis-delta11,23-3-hydroxyC42:2-[acp] + NADP(+)  (intracellular)
   Genes: MetaCyc_GH3I_848_MONOMER

236. MNXR23874_i, EC 1.1.1.100
   H(+) + NADPH + a 3-oxo-dodecanoyl-[acp] ⇌ a (R)-3-hydroxydodecanoyl-[acp] + NADP(+)  (intracellular)
   Genes: MetaCyc_GH3I_848_MONOMER

237. MNXR64058_i, EC 1.1.1.100
   H(+) + a cis,cis-delta5,17-3-oxo-C36:2-[acp] + NADPH ⇌ a cis,cis-delta5,17-3-hydroxyC36:2[acp] + NADP(+)  (intracellular)
   Genes: MetaCyc_GH3I_848_MONOMER

238. MNXR64025_i, EC 1.1.1.100
   H(+) + a cis,cis-delta17,35-3-oxo-C54:2-[acp] + NADPH ⇌ a cis,cis-delta17,35-3-hydroxyC54:2-[acp] + NADP(+)  (intracellular)
   Genes: MetaCyc_GH3I_848_MONOMER

239. MNXR23871_i, EC 1.1.1.100
   H(+) + NADPH + a 3-oxo-decanoyl-[acp] ⇌ NADP(+) + an (R)-3-hydroxydecanoyl-[acp]  (intracellular)
   Genes: MetaCyc_GH3I_848_MONOMER

240. MNXR64037_i, EC 1.1.1.100
   H(+) + a cis,cis-delta9,21-3-oxo-C40:2-[acp] + NADPH ⇌ a cis,cis-delta9,21-3-hydroxyC40:2-[acp] + NADP(+)  (intracellular)
   Genes: MetaCyc_GH3I_848_MONOMER

241. MNXR23868_i, EC 1.1.1.100
   H(+) + NADPH + a 3-oxo-octanoyl-[acp] ⇌ a (R)-3-hydroxyoctanoyl-[acp] + NADP(+)  (intracellular)
   Genes: MetaCyc_GH3I_848_MONOMER

242. MNXR64011_i, EC 1.1.1.100
   H(+) + a cis,cis-delta13,31-3-oxo-C50:2-[acp] + NADPH ⇌ a cis,cis-delta13,31-3-hydroxy C50:2-[acp] + NADP(+)  (intracellular)
   Genes: MetaCyc_GH3I_848_MONOMER

243. MNXR24130_i, EC 1.1.1.100
   H(+) + a 3-oxo-cis-Δ5-dodecenoyl-[acp] + NADPH ⇌ a 3R-hydroxy cis Δ5-dodecenoyl-[acp] + NADP(+)  (intracellular)
   Genes: MetaCyc_GH3I_848_MONOMER

244. MNXR23878_i, EC 1.1.1.100
   H(+) + NADPH + a 3-oxo-myristoyl-[acp] ⇌ NADP(+) + an (3R)-3-hydroxymyristoyl-[acp]  (intracellular)
   Genes: MetaCyc_GH3I_848_MONOMER

245. MNXR64052_i, EC 1.1.1.100
   H(+) + a cis-delta7-3-oxo-C26:1-[acp] + NADPH ⇌ a cis-delta7-3-hydroxyC26:1-[acp] + NADP(+)  (intracellular)
   Genes: MetaCyc_GH3I_848_MONOMER

246. MNXR64073_i, EC 1.1.1.100
   H(+) + a cis,cis-delta9,27-3-oxo-C46:2-[acp] + NADPH ⇌ a cis,cis-delta9,27-3-hydroxyC46:2-[acp] + NADP(+)  (intracellular)
   Genes: MetaCyc_GH3I_848_MONOMER

247. MNXR64065_i, EC 1.1.1.100
   H(+) + a cis,cis-delta15,27-3-oxo-C46:2-[acp] + NADPH ⇌ a cis,cis-delta15,27-3-hydroxyC46:2-[acp] + NADP(+)  (intracellular)
   Genes: MetaCyc_GH3I_848_MONOMER

248. MNXR64059_i, EC 1.1.1.100
   H(+) + a cis,cis-delta19,37-3-oxo-C56:2-[acp] + NADPH ⇌ a cis,cis-delta19,37-3-hydroxy-C56:2-[acp] + NADP(+)  (intracellular)
   Genes: MetaCyc_GH3I_848_MONOMER

249. MNXR64051_i, EC 1.1.1.100
   H(+) + a cis-delta15-3-oxo-C34:1-[acp] + NADPH ⇌ a cis-delta15-3-hydroxyC34:1-[acp] + NADP(+)  (intracellular)
   Genes: MetaCyc_GH3I_848_MONOMER

250. MNXR64039_i, EC 1.1.1.100
   H(+) + a cis-delta13-3-oxo-C32:1-[acp] + NADPH ⇌ a cis-delta13-3-hydroxyC32:1-[acp] + NADP(+)  (intracellular)
   Genes: MetaCyc_GH3I_848_MONOMER

251. MNXR23888_i, EC 1.1.1.100
   H(+) + a 3-oxo-petroslinoyl-[acp] + NADPH ⇌ a (R)-3-hydroxypetroselinoyl-[acp] + NADP(+)  (intracellular)
   Genes: MetaCyc_GH3I_848_MONOMER

252. MNXR19616_i, EC 1.1.1.100
   H(+) + NADPH + a 3-oxoacyl-[acp] ⇌ NADP(+) + a (3R)-3-hydroxyacyl-[acyl-carrier protein]  (intracellular)
   Genes: MetaCyc_GH3I_848_MONOMER

253. MNXR21506_i, EC 1.1.1.100
   H(+) + a 3-oxo-glutaryl-[acp] methyl ester + NADPH ⇌ a 3R-hydroxyglutaryl-[acp] methyl ester + NADP(+)  (intracellular)

254. MNXR61487_i, EC 2.1.1.63
   a DNA containing 6-O-methylguanine + peptidyl-cysteine ⇌ DNA (without 6-O-methylguanine) + a protein-S-methyl-L-cysteine  (intracellular)
   Genes: MetaCyc_GH3I_1598_MONOMER

255. glycinamide ribonucleotide transformylase (MNXR2552_i), EC 2.1.2.-
   H(+) + N(2)-formyl-N(1)-(5-phospho-D-ribosyl)glycinamide(2-) + ADP + phosphate ⇌ ATP + formate + N(1)-(5-phospho-D-ribosyl)glycinamide(1-)  (intracellular)
   Genes: MetaCyc_GH3I_2081_MONOMER
   KEGG R06974

256. GTP 7,8-8,9-dihydrolase (MNXR2834_i), EC 3.5.4.16
   H2O + GTP ⇌ H(+) + formate + 7,8-dihydroneopterin 3'-triphosphate(4-)  (intracellular)
   Genes: MetaCyc_GH3I_507_MONOMER
   KEGG R00424

257. MNXR37313_i
   beta-D-glucose 1-phosphate(2-) ⇌ alpha-D-glucose 1-phosphate(2-)  (intracellular)

258. MNXR63885_i, EC 2.4.1.1
   phosphate + alpha-D-glucose ⇌ alpha-D-glucose 1-phosphate(2-) + alpha-D-glucose  (intracellular)
   Genes: MetaCyc_GH3I_214_MONOMER

259. MNXR63373_i, EC 2.4.1.18
   alpha-D-glucose ⇌ starch  (intracellular)
   Genes: MetaCyc_GH3I_2206_MONOMER

260. MNXR61672_i, EC 3.2.1.1
   starch + H2O ⇌ glucose + beta-maltose  (intracellular)
   Genes: MetaCyc_GH3I_1983_MONOMER

261. MNXR62565_i, EC 3.2.1.-
   starch + H2O ⇌ D-glucopyranose + linear maltodextrin + beta-maltose  (intracellular)
   Genes: MetaCyc_GH3I_1983_MONOMER

262. MNXR61690_i, EC 3.2.1.141
   alpha,alpha-trehalose + linear maltodextrin ⇌ a maltooligosyl-trehalose  (intracellular)
   Genes: MetaCyc_GH3I_1983_MONOMER

263. MNXR61837_i, EC 5.4.99.15
   linear maltodextrin ⇌ a maltooligosyl-trehalose  (intracellular)

264. MNXR62566_i, EC 2.4.1.25
   linear maltodextrin + alpha-D-glucose ⇌ linear maltodextrin + beta-maltose  (intracellular)
   Genes: MetaCyc_GH3I_1983_MONOMER

265. MNXR61910_i, EC 3.2.1.54
   H2O + cyclomaltodextrin ⇌ linear maltodextrin  (intracellular)
   Genes: MetaCyc_GH3I_1488_MONOMER

266. MNXR63227_i, EC 3.2.1.68
   H2O + glycogen ⇌ linear maltodextrin  (intracellular)

267. 1,4-alpha-D-Glucan:orthophosphate alpha-D-glucosyltransferase (MNXR59286_i), EC 2.4.1.1
   linear maltodextrin + phosphate ⇌ linear maltodextrin + alpha-D-glucose 1-phosphate(2-)  (intracellular)
   Genes: MetaCyc_GH3I_214_MONOMER
   KEGG R01821, R06050

268. MNXR37560_i, EC 2.4.1.1
   a linear malto-oligosaccharide + phosphate ⇌ a linear malto-oligosaccharide + alpha-D-glucose 1-phosphate(2-)  (intracellular)
   Genes: MetaCyc_GH3I_214_MONOMER

269. MNXR39737_i, EC 2.4.1.1
   alpha-maltotriose + alpha-D-glucose 1-phosphate(2-) ⇌ alpha-maltotetraose + phosphate  (intracellular)
   Genes: MetaCyc_GH3I_214_MONOMER

270. MNXR63884_i, EC 3.2.1.33
   H2O + limit dextrin ⇌ alpha-maltotetraose + a debranched limit dextrin  (intracellular)

271. MNXR37839_i, EC 2.4.1.1
   alpha-D-glucose 1-phosphate(2-) ⇌ a debranched limit dextrin + phosphate  (intracellular)
   Genes: MetaCyc_GH3I_214_MONOMER

272. MNXR39730_i, EC 2.4.1.25
   beta-D-glucose + alpha-maltotetraose ⇌ alpha-maltotriose + beta-maltose  (intracellular)

273. MNXR39720_i, EC 3.2.1.20
   H2O + alpha-maltotriose ⇌ beta-maltose + alpha-D-glucose  (intracellular)
   Genes: MetaCyc_GH3I_1688_MONOMER

274. MNXR37183_i, EC 2.4.1.8
   beta-D-glucose + beta-D-glucose 1-phosphate(2-) ⇌ beta-maltose + phosphate  (intracellular)
   Genes: MetaCyc_GH3I_289_MONOMER

275. MNXR61970_i, EC 2.4.1.18
   alpha-D-glucose ⇌ glycogen  (intracellular)
   Genes: MetaCyc_GH3I_2206_MONOMER

276. MNXR22897_i, EC 2.4.1.18
   glycogen ⇌ a glucosylated glycogenin  (intracellular)
   Genes: MetaCyc_GH3I_2206_MONOMER

277. MNXR63367_i, EC 2.4.1.11
   a glucosylated glycogenin + UDP ⇌ a glucosylated glycogenin + UDP-D-glucose(2-)  (intracellular)
   Genes: MetaCyc_GH3I_1686_MONOMER

278. MNXR61521_i, EC 2.4.1.117
   UDP + a dolichyl β-D-glucosyl phosphate ⇌ a dolichyl phosphate + UDP-D-glucose(2-)  (intracellular)
   Genes: MetaCyc_GH3I_2169_MONOMER

279. MNXR61591_i, EC 2.4.1.83
   H(+) + a dolichyl phosphate + GDP-alpha-D-mannose ⇌ GDP(2-) + a dolichyl β-D-mannosyl phosphate  (intracellular)
   Genes: MetaCyc_GH3I_484_MONOMER or MetaCyc_GH3I_978_MONOMER

280. MNXR61518_i, EC 2.4.1.109
   a dolichyl β-D-mannosyl phosphate + protein polypeptide chain ⇌ a dolichyl phosphate + an O-D-mannosyl-protein  (intracellular)
   Genes: MetaCyc_GH3I_2222_MONOMER

281. MNXR37145_i, EC 2.4.1.1
   alpha-maltotetraose + alpha-D-glucose 1-phosphate(2-) ⇌ glycogen + phosphate  (intracellular)
   Genes: MetaCyc_GH3I_214_MONOMER

282. MNXR61973_i, EC 2.4.1.1
   limit dextrin + alpha-D-glucose 1-phosphate(2-) ⇌ glycogen + phosphate  (intracellular)
   Genes: MetaCyc_GH3I_214_MONOMER

283. MNXR61734_i, EC 3.2.1.1, 3.2.1.98
   H2O + alpha-D-glucose ⇌ alpha-maltohexaose + alpha-D-glucose  (intracellular)
   Genes: MetaCyc_GH3I_1983_MONOMER

284. MNXR61869_i, EC 3.2.1.1
   H2O + alpha-D-glucose ⇌ alpha-maltopentaose + alpha-D-glucose  (intracellular)
   Genes: MetaCyc_GH3I_1983_MONOMER

285. MNXR61972_i, EC 2.4.1.21
   ADP + alpha-D-glucose ⇌ ADP-D-glucose + alpha-D-glucose  (intracellular)
   Genes: MetaCyc_GH3I_1686_MONOMER

286. MNXR61550_i, EC 2.4.1.19
   cyclomaltodextrin ⇌ alpha-D-glucose  (intracellular)
   Genes: MetaCyc_GH3I_1488_MONOMER

287. MNXR37629_i, EC 2.4.1.1
   a long-linear glucan + phosphate ⇌ a long-linear glucan + alpha-D-glucose 1-phosphate(2-)  (intracellular)
   Genes: MetaCyc_GH3I_214_MONOMER

288. MNXR22480_i, EC 3.2.1.1
   H2O + a long-linear glucan ⇌ a short glucan  (intracellular)
   Genes: MetaCyc_GH3I_1983_MONOMER

289. MNXR22478_i, EC 3.2.1.1
   starch + H2O ⇌ a large-branched glucan  (intracellular)
   Genes: MetaCyc_GH3I_1983_MONOMER

290. MNXR62562_i, EC 2.4.1.19
   cyclomaltodextrin ⇌ starch  (intracellular)
   Genes: MetaCyc_GH3I_1488_MONOMER

291. MNXR24255_i
   beta-D-ribose ⇌ aldehydo-D-ribose  (intracellular)

292. MNXR62118_i, EC 2.7.1.15
   H(+) + ADP + D-ribose 5-phosphate ⇌ aldehydo-D-ribose + ATP  (intracellular)
   Genes: MetaCyc_GH3I_1578_MONOMER or MetaCyc_GH3I_1949_MONOMER or MetaCyc_GH3I_2005_MONOMER

293. MNXR5507_i, EC 3.2.2.-
   H2O + cytidine ⇌ aldehydo-D-ribose + cytosine  (intracellular)

294. MNXR24324_i, EC 3.1.13.1
   AMP + RNase II substrate with no poly-A tail ⇌ RNase II poly-A substrate mRNA  (intracellular)
   Genes: MetaCyc_GH3I_2257_MONOMER

295. MNXR24206_i, EC 2.7.7.-
   an insertion sequence element IS30 ⇌ an insertion sequence IS30 with integrated transposon  (intracellular)
   Genes: MetaCyc_GH3I_902_MONOMER or MetaCyc_GH3I_1303_MONOMER or MetaCyc_GH3I_1952_MONOMER or MetaCyc_GH3I_2046_MONOMER

296. MNXR24137_i, EC 3.2.2.27
   uracil + an AP(apurinic or apyrimidinic) site created by glycosylic bond cleavage ⇌ a DNA with uracil  (intracellular)
   Genes: MetaCyc_GH3I_2001_MONOMER

297. MNXR63369_i, EC 2.7.1.-
   H(+) + H(+) + phytyl monophosphate + CDP ⇌ phytol + CTP(3-)  (intracellular)
   Genes: MetaCyc_GH3I_1981_MONOMER

298. Choline sulfate sulfohydrolase (MNXR1156_i), EC 3.1.6.6
   H(+) + sulfate + choline ⇌ choline sulfate + H2O  (intracellular)
   Genes: MetaCyc_GH3I_1972_MONOMER
   KEGG R01028

299. MNXR49336_i, EC 5.2.1.8
   peptidylproline (ω = 180) ⇌ peptidylproline (ω = 0)  (intracellular)
   Genes: MetaCyc_GH3I_538_MONOMER or MetaCyc_GH3I_1941_MONOMER

300. MNXR56429_i, EC 3.1.3.3
   H(+) + serine zwitterion + phosphate ⇌ H(+) + O-phosphonatooxyserine(2-) + H2O  (intracellular)
   Genes: MetaCyc_GH3I_444_MONOMER or MetaCyc_GH3I_1247_MONOMER or MetaCyc_GH3I_1829_MONOMER

301. MNXR63873_i, EC 2.7.7.-
   single-stranded DNA ⇌ a short RNA Segment  (intracellular)
   Genes: MetaCyc_GH3I_1707_MONOMER or MetaCyc_GH3I_1708_MONOMER

302. MNXR19728_i, EC 3.2.1.1, 3.2.1.133, 3.2.1.135, 3.2.1.54
   H2O + pullulans ⇌ panose  (intracellular)
   Genes: MetaCyc_GH3I_1688_MONOMER

303. MNXR19648_i, EC 3.1.21.2
   an AP(apurinic or apyrimidinic) site created by glycosylic bond cleavage ⇌ AP site removed from DNA  (intracellular)
   Genes: MetaCyc_GH3I_1651_MONOMER

304. MNXR62102_i, EC 2.5.1.17
   ATP + cob(I)yrinate a,c-diamide ⇌ adenosylcob(III)yrinate a,c-diamide + triphosphate(4-)  (intracellular)
   Genes: MetaCyc_GH3I_1648_MONOMER

305. MNXR49145_i, EC 5.1.3.17
   [heparan-sulfate]-β-D-glucuronate ⇌ [heparan-sulfate]-α-L-iduronate  (intracellular)
   Genes: MetaCyc_GH3I_1469_MONOMER

306. MNXR55880_i, EC 5.3.1.n2
   D-ribulose 1,5-bisphosphate(4-) ⇌ alpha-D-ribose 1,5-bisphosphate  (intracellular)
   Genes: MetaCyc_GH3I_1332_MONOMER

307. MNXR63621_i
   adenine + alpha-D-ribose 1,5-bisphosphate ⇌ AMP + phosphate  (intracellular)
   Genes: MetaCyc_GH3I_1048_MONOMER

308. MNXR2316_i, EC 6.3.3.2
   (6R)-5,10-methenyltetrahydrofolate + ADP + phosphate ⇌ (6S)-5-formyltetrahydrofolate(2-) + ATP  (intracellular)
   Genes: MetaCyc_GH3I_1308_MONOMER

309. MNXR61477_i, EC 3.8.1.10, 3.8.1.2
   H2O + an (S)-2-haloacid ⇌ (R)-2-hydroxyacid + halide  (intracellular)
   Genes: MetaCyc_GH3I_348_MONOMER or MetaCyc_GH3I_777_MONOMER or MetaCyc_GH3I_1255_MONOMER

310. MNXR36757_i, EC 3.8.1.11
   H2O + an (R)-2-haloacid ⇌ (R)-2-hydroxyacid + halide  (intracellular)
   Genes: MetaCyc_GH3I_348_MONOMER or MetaCyc_GH3I_777_MONOMER or MetaCyc_GH3I_1255_MONOMER

311. MNXR61824_i, EC 3.8.1.11
   H2O + an (S)-2-haloacid ⇌ a (2S)-2-hydroxycarboxylate + halide  (intracellular)
   Genes: MetaCyc_GH3I_348_MONOMER or MetaCyc_GH3I_777_MONOMER or MetaCyc_GH3I_1255_MONOMER

312. MNXR36960_i, EC 3.8.1.10, 3.8.1.9
   H2O + an (R)-2-haloacid ⇌ a (2S)-2-hydroxycarboxylate + halide  (intracellular)
   Genes: MetaCyc_GH3I_348_MONOMER or MetaCyc_GH3I_777_MONOMER or MetaCyc_GH3I_1255_MONOMER

313. MNXR20028_i, EC 4.2.99.18
   a 3'-terminal unsaturated sugar + a 5'-phosphopolynucleotide ⇌ a DNA containing abasic site  (intracellular)
   Genes: MetaCyc_GH3I_1205_MONOMER

314. MNXR61737_i, EC 3.2.2.17
   a DNA containing pyrimidine dimer + H2O ⇌ a DNA containing abasic site  (intracellular)
   Genes: MetaCyc_GH3I_582_MONOMER

315. MNXR62032_i, EC 5.1.99.1
   (S)-methylmalonyl-CoA ⇌ (R)-methylmalonyl-CoA  (intracellular)
   Genes: MetaCyc_GH3I_1083_MONOMER

316. MNXR62033_i, EC 5.4.99.2
   (R)-methylmalonyl-CoA ⇌ succinyl-CoA  (intracellular)
   Genes: MetaCyc_GH3I_1085_MONOMER or MetaCyc_GH3I_1323_MONOMER

317. MNXR64187_i, EC 6.2.1.5
   ADP + phosphate + succinyl-CoA ⇌ CoA + succinate(2-) + ATP  (intracellular)
   Genes: MetaCyc_GH3I_1200_MONOMER or MetaCyc_GH3I_1926_MONOMER

318. MNXR61702_i, EC 3.2.1.24
   A + alpha-D-mannose ⇌ H2O + alpha-D-mannoside  (intracellular)
   Genes: MetaCyc_GH3I_12_MONOMER or MetaCyc_GH3I_1058_MONOMER

319. 2-O-(6-phospho-alpha-D-mannosyl)-D-glycerate 6-phosphomannohydrolase (MNXR3428_i), EC 3.2.1.170
   H2O + 2-O-(6-phospho-alpha-D-mannosyl)-D-glycerate ⇌ D-glycerate + D-mannopyranose 6-phosphate(2-)  (intracellular)
   Genes: MetaCyc_GH3I_12_MONOMER or MetaCyc_GH3I_1058_MONOMER
   KEGG R09645

320. RXN-14026
   CMP + H2O ⇌ cytidine + phosphate  (intracellular)

321. ATP:3'-dephospho-CoA 5-triphosphoribosyltransferase (MNXR55961_i), EC 2.7.8.25
   adenine + 2'-(5''-triphosphoribosyl)-3'-dephospho-CoA ⇌ ATP + 3'-dephospho-CoA(2-)  (intracellular)
   Genes: MetaCyc_GH3I_1012_MONOMER
   KEGG R09675

322. MNXR9339_i, EC 3.1.3.73
   H2O + adenosylcobalamin 5'-phosphate ⇌ adenosylcobalamin + phosphate  (intracellular)
   Genes: MetaCyc_GH3I_566_MONOMER

323. MNXR62101_i, EC 1.16.8.1
   3 H(+) + flavin mononucleotide + 2 cob(I)yrinate a,c-diamide ⇌ FMNH2 + 2 cob(II)yrinic acid a,c diamide(4-)  (intracellular)

324. MNXR20373_i, EC 2.7.1.6
   H(+) + alpha-D-galactose 1-phosphate(2-) + ADP ⇌ ATP + alpha-D-galactose  (intracellular)
   Genes: MetaCyc_GH3I_995_MONOMER

325. MNXR21524_i, EC 3.2.1.22
   stachyose + H2O ⇌ alpha-D-galactose + raffinose  (intracellular)
   Genes: MetaCyc_GH3I_991_MONOMER

326. MNXR62547_i, EC 3.2.1.22
   A + alpha-D-galactose ⇌ H2O + alpha-D-galactoside  (intracellular)
   Genes: MetaCyc_GH3I_991_MONOMER

327. MNXR20123_i, EC 3.2.1.22
   H2O + beta-melibiose ⇌ beta-D-glucose + alpha-D-galactose  (intracellular)
   Genes: MetaCyc_GH3I_991_MONOMER

328. MNXR61839_i, EC 3.2.1.86
   H2O + 6-phosphonato-beta-D-glucosyl-(1->4)-D-glucose(2-) ⇌ beta-D-glucose + beta-D-glucose 6-phosphate(2-)  (intracellular)
   Genes: MetaCyc_GH3I_991_MONOMER

329. MNXR19791_i, EC 3.2.1.74
   beta-D-glucose + a 1,4-β-D-glucan ⇌ a 1,4-β-D-glucan  (intracellular)
   Genes: MetaCyc_GH3I_990_MONOMER

330. MNXR63102_i, EC 3.2.1.21
   H2O + (R)-4-hydroxymandelonitrile beta-D-glucoside ⇌ beta-D-glucose + hydrogen cyanide + 4-hydroxybenzaldehyde  (intracellular)
   Genes: MetaCyc_GH3I_990_MONOMER

331. MNXR23025_i, EC 3.2.1.21
   H2O + cis-beta-D-glucosyl-2-hydroxycinnamate ⇌ beta-D-glucose + cis-2-coumarate  (intracellular)
   Genes: MetaCyc_GH3I_990_MONOMER

332. MNXR63103_i, EC 3.2.1.21
   H2O + linustatin ⇌ beta-D-glucose + linamarin  (intracellular)
   Genes: MetaCyc_GH3I_990_MONOMER

333. cellobiose glucohydrolase (MNXR10073_i), EC 3.2.1.108, 3.2.1.21, 3.2.1.74
   2 beta-D-glucose ⇌ beta-cellobiose + H2O  (intracellular)
   Genes: MetaCyc_GH3I_990_MONOMER
   KEGG R06092

334. MNXR63104_i, EC 3.2.1.21
   H2O + neolinustatin ⇌ beta-D-glucose + lotaustralin  (intracellular)
   Genes: MetaCyc_GH3I_990_MONOMER

335. MNXR49061_i, EC 3.2.1.21
   beta-D-glucose + a non glucosylated glucose acceptor ⇌ beta-D-glucoside + H2O  (intracellular)
   Genes: MetaCyc_GH3I_990_MONOMER

336. MNXR63976_i, EC 3.2.1.86
   H2O + methyl β-D-glucoside 6-phosphate ⇌ methanol + beta-D-glucose 6-phosphate(2-)  (intracellular)
   Genes: MetaCyc_GH3I_991_MONOMER

337. MNXR6513_i, EC 3.2.1.-, 3.2.1.22
   H2O + raffinose ⇌ sucrose + alpha-D-galactose  (intracellular)
   Genes: MetaCyc_GH3I_991_MONOMER

338. MNXR37391_i, EC 2.7.8.13
   ditrans,octacis-undecaprenyl phosphate + UDP-N-acetylmuramoyl-L-alanyl-γ-D-glutamyl-L-lysyl-D-alanine ⇌ N-acetylmuramoyl-L-alanyl-γ-D-glutamyl-L-lysyl- D-alanyl-diphosphoundecaprenol + UMP(2-)  (intracellular)
   Genes: MetaCyc_GH3I_977_MONOMER

339. RXN-14025
   UMP(2-) + H2O ⇌ uridine + phosphate  (intracellular)

340. MNXR36198_i, EC 2.7.8.13
   UDP-N-acetylmuramoyl-L-alanyl-gamma-D-glutamyl-L-lysyl-D-alanyl-D-alanine(3-) + ditrans,octacis-undecaprenyl phosphate ⇌ undecaprenyldiphosphonato-N-acetylmuramoyl-L-alanyl-D-gamma-glutamyl-L-lysyl-D-alanyl-D-alanine + UMP(2-)  (intracellular)
   Genes: MetaCyc_GH3I_977_MONOMER

341. MNXR62269_i, EC 2.7.8.-
   UDP-N-acetylmuramoyl-L-alanyl-D-glutamyl-6-carboxy-L-lysyl-D-alanyl-D-alanine + trans,octacis-decaprenyl phosphate ⇌ N-acetylmuramoyl-pentapeptide-diphospho-decaprenol + UMP(2-)  (intracellular)
   Genes: MetaCyc_GH3I_977_MONOMER

342. MNXR22554_i, EC 3.5.3.1
   H(+) + urea + L-canaline ⇌ L-canavanine + H2O  (intracellular)
   Genes: MetaCyc_GH3I_780_MONOMER

343. MNXR62606_i, EC 3.1.1.29
   H2O + Asn-tRNA(Asn) ⇌ 2 H(+) + L-asparagine zwitterion + tRNA(Asn)  (intracellular)
   Genes: MetaCyc_GH3I_770_MONOMER

344. MNXR61873_i, EC 3.1.1.29
   H2O + N-substituted aminoacyl-tRNA ⇌ an N-substituted amino acid + polynucleotide  (intracellular)
   Genes: MetaCyc_GH3I_770_MONOMER

345. MNXR9192_i, EC 5.4.99.27
   a tRNA pseudouridine13 ⇌ a tRNA uridine13  (intracellular)
   Genes: MetaCyc_GH3I_769_MONOMER

346. MNXR20040_i, EC 5.99.1.2
   a negatively supercoiled DNA ⇌ a relaxed DNA  (intracellular)
   Genes: MetaCyc_GH3I_379_MONOMER or MetaCyc_GH3I_512_MONOMER or MetaCyc_GH3I_513_MONOMER or MetaCyc_GH3I_668_MONOMER

347. MNXR30633_i, EC 3.5.1.90
   H2O + adenosylcobinamide ⇌ 1-amino-propan-2-ol + adenosylcobyrate  (intracellular)
   Genes: MetaCyc_GH3I_574_MONOMER

348. MNXR61842_i, EC 6.3.1.10
   H(+) + adenosylcobinamide + ADP + phosphate ⇌ 1-amino-propan-2-ol + ATP + adenosylcobyrate  (intracellular)
   Genes: MetaCyc_GH3I_559_MONOMER

349. MNXR11325_i, EC 2.7.8.26
   H(+) + GMP(3-) + adenosylcobalamin 5'-phosphate ⇌ adenosylcobinamide-GDP + alpha-ribazole 5'-phosphate(2-)  (intracellular)
   Genes: MetaCyc_GH3I_567_MONOMER

350. MNXR48354_i, EC 5.4.99.12
   a tRNA pseudouridine38-40 ⇌ a tRNA uridine38-40  (intracellular)
   Genes: MetaCyc_GH3I_423_MONOMER

351. MNXR21891_i, EC 3.1.4.-
   H2O + ADP ribose 1'',2''-cyclic phosphate ⇌ H(+) + ADP-D-ribose 1''-phosphate(4-)  (intracellular)

352. MNXR9408_i, EC 3.1.3.84
   H2O + ADP-D-ribose 1''-phosphate(4-) ⇌ ADP-D-ribose + phosphate  (intracellular)

353. MNXR19817_i, EC 3.2.2.24
   ADP-D-ribosyl-(dinitrogen reductase) ⇌ a dinitrogen reductase + ADP-D-ribose  (intracellular)
   Genes: MetaCyc_GH3I_2282_MONOMER

354. MNXR24218_i, EC 5.4.3.-
   L-lysinium(1+) ⇌ (R)-β-lysine  (intracellular)
   Genes: MetaCyc_GH3I_190_MONOMER

355. MNXR23556_i, EC 2.1.3.-
   carbamoyl phosphate(2-) + L-canaline ⇌ O-ureidohomoserine + phosphate  (intracellular)
   Genes: MetaCyc_GH3I_48_MONOMER

356. MNXR22218_i, EC 2.7.1.147
   H(+) + AMP + 2-ammonio-2-deoxy-D-glucopyranose 6-phosphate(1-) ⇌ 2-ammonio-2-deoxy-D-glucopyranose + ADP  (intracellular)
   Genes: MetaCyc_GH3I_4_MONOMER

357. ATP:protein phosphotransferase (MNXR59119_i), EC 2.7.1.13, 2.7.11.1, 2.7.11.10, 2.7.11.11, 2.7.11.12, 2.7.11.13, 2.7.11.17, 2.7.11.21, 2.7.11.22, 2.7.11.24, 2.7.11.25, 2.7.11.30, 2.7.11.8, 2.7.11.9, 2.7.12.1, 2.7.12.2
   ATP + protein polypeptide chain ⇌ a phosphoprotein + ADP  (intracellular)
   Genes: MetaCyc_GH3I_1425_MONOMER
   KEGG R00162

358. MNXR63987_i, EC 1.17.4.-
   H2O + dADP + an oxidized NrdH glutaredoxin-like protein ⇌ ADP + a reduced NrdH glutaredoxin-like protein  (intracellular)

359. rubredoxin:superoxide oxidoreductase (MNXR19249_i), EC 1.15.1.2
   2 H(+) + superoxide + a reduced rubredoxin ⇌ hydrogen peroxide + an oxidized rubredoxin  (intracellular)
   Genes: MetaCyc_GH3I_369_MONOMER
   KEGG R05743

360. BIOMASS_REACTION
   glycine + L-tyrosine zwitterion + L-aspartate(1-) + L-lysinium(1+) + L-threonine zwitterion + L-isoleucine zwitterion + L-leucine zwitterion + L-valine zwitterion + L-argininium(1+) + L-asparagine zwitterion + glutamate(1-) + L-glutamine zwitterion + L-proline + L-histidine zwitterion + L-alanine zwitterion + L-serine + L-cysteine zwitterion + L-methionine zwitterion + L-phenylalanine + L-tryptophan zwitterion + AMP + GMP(3-) + CMP + UMP(2-) + dAMP + dGMP(2-) + dCMP(2-) + dTMP + glycogen + ATP → ADP + phosphate + biomass  (biomass)